One subsystem of SRR9206322.asm1 (Gibbons-Lab/2021_microbiome_course_data), a genome-scale metabolic model of an organism or community that the file does not name: 9 reactions and 6 genes.
The model file names no subsystems; reactions are grouped by the subsystem or pathway that their identifiers have in BiGG, VMH, KEGG or MetaCyc, so a group may be only a fragment of its pathway.

1. Beta-glucosidase, EC 3.2.1.21, 3.2.1.74
   Cellobiose + H2O <-> 2 D-Glucose  (cytosol)
   Genes: k141_14_19 or k141_32_20

2. Maltose 6  phosphate glucosidase, EC 3.2.1.122
   H2O + Maltose 6'-phosphate <-> D-Glucose 6-phosphate + D-Glucose  (cytosol)

3. Beta-glucoside kinase
   ATP + Cellobiose + H2O -> ADP + D-Glucose 6-phosphate + D-Glucose + H+  (cytosol)
   Genes: k141_3_5

4. RXN-12960
   ATP + Maltose <-> ADP + H+ + Alpha-maltose 1-phosphate  (cytosol)
   Genes: k141_69_33

5. Maltosyltransferase  4 units specific
   2 Alpha-maltose 1-phosphate -> Glycogen 4 units linear glucan + 2 Phosphate  (cytosol)

6. Glycogen phosphorylase  4 units
   Glycogen 4 units linear glucan + 4 Phosphate -> 4 D-Glucose 1-phosphate  (cytosol)

7. Alpha glucosidase, EC 3.2.1.20
   H2O + Maltose -> 2 D-Glucose  (cytosol)
   Genes: k141_69_33

8. Maltose phosphorylase, EC 2.4.1.8
   Maltose + Phosphate -> Beta D Glucose 1 phosphate + D-Glucose  (cytosol)
   Genes: k141_91_140

9. PGMT_2
   Beta D Glucose 1 phosphate -> D-Glucose 6-phosphate  (cytosol)
   Genes: k141_84_30

Subsystem: Starch and sucrose metabolism